# Nitrogen cycle - Crystallibacter crystallopoietes
KEGG pathway acry01310
Organism: Crystallibacter crystallopoietes (Prokaryotes > Bacteria > Actinomycetota > Crystallibacter)
The steps and any description are KEGG's general ones. This genome's genes are matched to them by orthology.
Class: Pathway map

Dissimilatory nitrate reduction, nitrate => ammonia (module M00530, partly present):
(1) Nitrate => Nitrite. Nitrite + Acceptor + H2O <=> Nitrate + Reduced acceptor (R00798, EC 1.7.99.-). Catalysed by assimilatory nitrate reductase electron transfer subunit: AC20117_05355; nitrate reductase / nitrite oxidoreductase, alpha subunit: AC20117_07135; assimilatory nitrate reductase catalytic subunit: AC20117_05350; nitrate reductase gamma subunit: AC20117_07120. Alternatively: Nitrate + Hydroquinone <=> Nitrite + Quinone + H2O (R09497, EC 1.7.5.1). Catalysed by nitrate reductase / nitrite oxidoreductase, alpha subunit: AC20117_07135; nitrate reductase gamma subunit: AC20117_07120.
(2) Nitrite => Ammonia. Ammonia + 3 NAD+ + 2 H2O <=> Nitrite + 3 NADH + 3 H+ (R00787, EC 1.7.1.15). Catalysed by nitrite reductase (NADH) large subunit: AC20117_15925; nitrite reductase (NADH) small subunit: AC20117_15930.

Further reactions:
* Nitrite => Nitric oxide. Nitric oxide + H2O + Ferricytochrome c <=> Nitrite + Ferrocytochrome c + H+ (R00783, EC 1.7.2.1). Catalysed by nitrite reductase (NO-forming): AC20117_07105.
* Nitrite => Nitric oxide. Nitric oxide + H2O + Oxidized azurin <=> Nitrite + Reduced azurin + H+ (R00785, EC 1.7.2.1). Catalysed by nitrite reductase (NO-forming): AC20117_07105.
